Pathway: Quorum sensing - Nocardia farcinica NCTC11134
KEGG pathway nfr02024
Organism: Nocardia farcinica NCTC11134 (Prokaryotes > Bacteria > Actinomycetota > Nocardia)
Derived from the reference map by orthology, which does not show that the pathway is active here.
Only part of this genome's gene assignments is listed here.
Class: Cellular Processes > Cellular community - prokaryotes

## Genes
  ribA (ERS450000_01181): GTP cyclohydrolase-2 [K01497; EC 3.5.4.25]
  gadB (ERS450000_00509): Glutamate decarboxylase beta [K01580; EC 4.1.1.15]
  aroG_1 (ERS450000_02382): Phospho-2-dehydro-3-deoxyheptonate aldolase AroG [K01626; EC 2.5.1.54]
  aroG_2 (ERS450000_03584): Phospho-2-dehydro-3-deoxyheptonate aldolase%2C Phe-sensitive [K01626; EC 2.5.1.54]
  trpE (ERS450000_02255): Anthranilate synthase component 1 [K01657; EC 4.1.3.27]
  menE_1 (ERS450000_00853): 2-succinylbenzoate--CoA ligase [K01897; EC 6.2.1.3]
  fadD_7 (ERS450000_03706): Long-chain-fatty-acid--CoA ligase [K01897; EC 6.2.1.3]
  ERS450000_05226: Long-chain-fatty-acid--CoA ligase FadD15 [K01897; EC 6.2.1.3]
  livF_1 (ERS450000_00692): LIV-I protein F [K01996]
  livF_2 (ERS450000_02238): LIV-I protein F [K01996]
  livH_1 (ERS450000_02240): LIV-I protein H [K01997]
  ERS450000_02239: leucine/isoleucine/valine transporter permease subunit [K01998]
  ERS450000_00690: Uncharacterised protein [K01999]
  braC (ERS450000_02241): Leucine-%2C isoleucine-%2C valine-%2C threonine-%2C and alanine-binding protein precursor [K01999]
  fbpC2 (ERS450000_01964): peptide/nickel transport system ATP-binding protein [K02031, K02032]
  gsiA_1 (ERS450000_02369): peptide/nickel transport system ATP-binding protein [K02031, K02032]
  gsiA_2 (ERS450000_03392): peptide/nickel transport system ATP-binding protein [K02031, K02032]
  secA1 (ERS450000_05329): preprotein translocase subunit SecA [K03070; EC 7.4.2.8]
  secE (ERS450000_04775): preprotein translocase subunit SecE [K03073]
  secY (ERS450000_03325): preprotein translocase subunit SecY [K03076]
  ffh (ERS450000_05754): Fifty-four homolog [K03106; EC 3.6.5.4]
  ftsY (ERS450000_05749): fused signal recognition particle receptor [K03110]
  yidC (ERS450000_04188): YidC/Oxa1 family membrane protein insertase [K03217]
  kdpE (ERS450000_02605): two-component system, OmpR family, KDP operon response regulator KdpE [K07667]
  ERS450000_04098: Uncharacterized protein conserved in bacteria [K09936]
  crp (ERS450000_03902): CRP/FNR family transcriptional regulator, cyclic AMP receptor protein [K10914]
  attM (ERS450000_04269): N-acyl homoserine lactonase AttM [K13075; EC 3.1.1.81]
